Model Exported from COBRA Toolbox (emilpaulitz/PCM): Galactose metabolism
Organism: an organism or community that the file does not name
7 reactions and 7 genes.

1. galactosylglycerol galactohydrolase, EC 3.2.1.22
   H2O, water + 3-beta-D-Galactosyl-sn-glycerol -> Glycerol + D-Galactose  (chloroplast)
   KEGG R01104; MetaNetX MNXR145004
   Note: Evidence and GPR from Uniprot or BRENDA

2. D-galactose 1-epimerase;, EC 5.1.3.3
   D-Galactose <-> alpha-D-Galactose  (chloroplast)
   Genes: unknown gene
   KEGG R10619; MetaNetX MNXR113944
   Note: Unclear enzyme, but required to connect metabolism

3. ATP:alpha-D-galactose 1-phosphotransferase, EC 2.7.1.6
   Adenosine 5-triphosphate + H+, proton + alpha-D-Galactose <-> Adenosine 5-diphosphate + alpha-D-Galactose 1-phosphate  (chloroplast)
   Genes: Potri.008G102800 or Potri.010G148100
   Rhea 13553, 13554; KEGG R01092; MetaNetX MNXR198785
   Note: Evidence and GPR from Uniprot or BRENDA

4. UDP-glucose:alpha-D-galactose-1-phosphate uridylyltransferase, EC 2.7.7.12
   UDP-Glucose + alpha-D-Galactose 1-phosphate <-> UDP-alpha-D-galactose + 2 H+, proton + Glucose 1-phosphate  (chloroplast)
   Rhea 13989, 13990; KEGG R00955; MetaNetX MNXR152269
   Note: Evidence and GPR from Uniprot or BRENDA

5. UTP:alpha-D-galactose-1-phosphate uridylyltransferase, EC 2.7.7.10, 2.7.7.64
   Uridine triphosphate + alpha-D-Galactose 1-phosphate <-> Diphosphate, Pyrophosphate + UDP-alpha-D-galactose + H+, proton  (chloroplast)
   Genes: Potri.002G077400 or Potri.005G183200 or Potri.019G034400 or Potri.006G233200
   Rhea 14209, 14210; KEGG R00502; MetaNetX MNXR144933
   Note: Evidence and GPR from Uniprot or BRENDA

6. alpha-D-Glucose 1-phosphate 1,6-phosphomutase, EC 5.4.2.2
   2 H+, proton + Glucose 1-phosphate <-> alpha-D-Glucose 6-phosphate  (chloroplast)
   Genes: ATSus_1_5G50630
   Rhea 23536, 23537; KEGG R00959; MetaNetX MNXR145963

7. sucrose glucohydrolase, EC 3.2.1.10, 3.2.1.20, 3.2.1.26, 3.2.1.48
   H2O, water + Sucrose -> Glucose + D-Fructose  (chloroplast)
   KEGG R00801; MetaNetX MNXR146419
   Note: Evidence and GPR from Uniprot or BRENDA

Genes: ATSus_1_5G50630, Potri.008G102800, Potri.010G148100, Potri.002G077400, Potri.005G183200, Potri.019G034400, Potri.006G233200